One subsystem of ecModel_batch (SysBioChalmers/EnzymeConstrained_humanModels), a genome-scale metabolic model of Homo sapiens: 59 reactions and 11 genes.

1. HMR 3396
   (10Z)-heptadecenoyl-CoA + 7 CoA + 6 FAD + 7 H2O + 7 NAD+ -> 7 acetyl-CoA + 6 FADH2 + 7 H+ + 7 NADH + propanoyl-CoA  (mitochondria)

2. HMR 3397
   9-heptadecenoyl-CoA + 7 CoA + 6 FAD + 7 H2O + 7 NAD+ -> 7 acetyl-CoA + 6 FADH2 + 7 H+ + 7 NADH + propanoyl-CoA  (mitochondria)

3. (arm)
   FAD + heneicosanoyl-CoA -> pmet_HMR_3170  (mitochondria)
   Genes: ACADVL or ACADM or ACAD9

4. (No1)
   6.825e-06 prot_P49748 [extracellular] + pmet_HMR_3170 [mitochondria] -> (2E)-heneicosenoyl-CoA [mitochondria] + FADH2 [mitochondria]
   Genes: ACADVL

5. (No1)
   (2E)-heneicosenoyl-CoA [mitochondria] + H2O [mitochondria] + 4.9017e-08 prot_P30084 [extracellular] + 4.9017e-08 prot_P40939 [extracellular] + 4.9017e-08 prot_Q08426 [extracellular] -> 3-hydroxyheneicosanoyl-CoA [mitochondria]
   Genes: HADHA and EHHADH and ECHS1

6. (No1)
   3-hydroxyheneicosanoyl-CoA [mitochondria] + NAD+ [mitochondria] + 1.5288e-07 prot_P40939 [extracellular] + 1.5288e-07 prot_Q16836 [extracellular] + 1.5288e-07 prot_Q99714 [extracellular] -> 3-oxoheneicosanoyl-CoA [mitochondria] + H+ [mitochondria] + NADH [mitochondria]
   Genes: HSD17B10 and HADHA and HADH

7. (No1)
   3-oxoheneicosanoyl-CoA [mitochondria] + CoA [mitochondria] + 1.8769e-05 prot_P40939 [extracellular] + 1.8769e-05 prot_P42765 [extracellular] + 1.8769e-05 prot_P55084 [extracellular] -> acetyl-CoA [mitochondria] + nonadecanoyl-CoA [mitochondria]
   Genes: HADHA and HADHB and ACAA2

8. (arm)
   FAD + nonadecanoyl-CoA -> pmet_HMR_3174  (mitochondria)
   Genes: ACADVL or ACADM or ACAD9

9. (No1)
   6.825e-06 prot_P49748 [extracellular] + pmet_HMR_3174 [mitochondria] -> (2E)-nonadecenoyl-CoA [mitochondria] + FADH2 [mitochondria]
   Genes: ACADVL

10. (No1)
   (2E)-nonadecenoyl-CoA [mitochondria] + H2O [mitochondria] + 4.9017e-08 prot_P30084 [extracellular] + 4.9017e-08 prot_P40939 [extracellular] + 4.9017e-08 prot_Q08426 [extracellular] -> 3-hydroxynonadecanoyl-CoA [mitochondria]
   Genes: HADHA and EHHADH and ECHS1

11. (No1)
   3-hydroxynonadecanoyl-CoA [mitochondria] + NAD+ [mitochondria] + 1.5288e-07 prot_P40939 [extracellular] + 1.5288e-07 prot_Q16836 [extracellular] + 1.5288e-07 prot_Q99714 [extracellular] -> 3-oxononadecanoyl-CoA [mitochondria] + H+ [mitochondria] + NADH [mitochondria]
   Genes: HSD17B10 and HADHA and HADH

12. (No1)
   3-oxononadecanoyl-CoA [mitochondria] + CoA [mitochondria] + 1.8769e-05 prot_P40939 [extracellular] + 1.8769e-05 prot_P42765 [extracellular] + 1.8769e-05 prot_P55084 [extracellular] -> acetyl-CoA [mitochondria] + heptadecanoyl-CoA [mitochondria]
   Genes: HADHA and HADHB and ACAA2

13. (arm)
   FAD + heptadecanoyl-CoA -> pmet_HMR_3178  (mitochondria)
   Genes: ACADVL or ACADM or ACAD9

14. (No1)
   6.825e-06 prot_P49748 [extracellular] + pmet_HMR_3178 [mitochondria] -> (2E)-heptadecenoyl-CoA [mitochondria] + FADH2 [mitochondria]
   Genes: ACADVL

15. (No1)
   (2E)-heptadecenoyl-CoA [mitochondria] + H2O [mitochondria] + 4.9017e-08 prot_P30084 [extracellular] + 4.9017e-08 prot_P40939 [extracellular] + 4.9017e-08 prot_Q08426 [extracellular] -> 3-hydroxyheptadecanoyl-CoA [mitochondria]
   Genes: HADHA and EHHADH and ECHS1

16. (No1)
   3-hydroxyheptadecanoyl-CoA [mitochondria] + NAD+ [mitochondria] + 1.5288e-07 prot_P40939 [extracellular] + 1.5288e-07 prot_Q16836 [extracellular] + 1.5288e-07 prot_Q99714 [extracellular] -> 3-oxoheptadecanoyl-CoA [mitochondria] + H+ [mitochondria] + NADH [mitochondria]
   Genes: HSD17B10 and HADHA and HADH

17. (No1)
   3-oxoheptadecanoyl-CoA [mitochondria] + CoA [mitochondria] + 1.8769e-05 prot_P40939 [extracellular] + 1.8769e-05 prot_P42765 [extracellular] + 1.8769e-05 prot_P55084 [extracellular] -> acetyl-CoA [mitochondria] + pentadecanoyl-CoA [mitochondria]
   Genes: HADHA and HADHB and ACAA2

18. (arm)
   FAD + pentadecanoyl-CoA -> pmet_HMR_3182  (mitochondria)
   Genes: ACADVL or ACADM or ACAD9

19. (No1)
   6.825e-06 prot_P49748 [extracellular] + pmet_HMR_3182 [mitochondria] -> (2E)-pentadecenoyl-CoA [mitochondria] + FADH2 [mitochondria]
   Genes: ACADVL

20. (No1)
   (2E)-pentadecenoyl-CoA [mitochondria] + H2O [mitochondria] + 4.9017e-08 prot_P30084 [extracellular] + 4.9017e-08 prot_P40939 [extracellular] + 4.9017e-08 prot_Q08426 [extracellular] -> 3-hydroxypentadecanoyl-CoA [mitochondria]
   Genes: HADHA and EHHADH and ECHS1

21. (No1)
   3-hydroxypentadecanoyl-CoA [mitochondria] + NAD+ [mitochondria] + 1.5288e-07 prot_P40939 [extracellular] + 1.5288e-07 prot_Q16836 [extracellular] + 1.5288e-07 prot_Q99714 [extracellular] -> 3-oxopentadecanoyl-CoA [mitochondria] + H+ [mitochondria] + NADH [mitochondria]
   Genes: HSD17B10 and HADHA and HADH

22. (No1)
   3-oxopentadecanoyl-CoA [mitochondria] + CoA [mitochondria] + 1.8769e-05 prot_P40939 [extracellular] + 1.8769e-05 prot_P42765 [extracellular] + 1.8769e-05 prot_P55084 [extracellular] -> acetyl-CoA [mitochondria] + tridecanoyl-CoA [mitochondria]
   Genes: HADHA and HADHB and ACAA2

23. (arm)
   FAD + tridecanoyl-CoA -> pmet_HMR_3186  (mitochondria)
   Genes: ACADVL or ACADM or ACAD9

24. (No1)
   6.825e-06 prot_P49748 [extracellular] + pmet_HMR_3186 [mitochondria] -> (2E)-tridecenoyl-CoA [mitochondria] + FADH2 [mitochondria]
   Genes: ACADVL

25. (No1)
   (2E)-tridecenoyl-CoA [mitochondria] + H2O [mitochondria] + 4.9017e-08 prot_P30084 [extracellular] + 4.9017e-08 prot_P40939 [extracellular] + 4.9017e-08 prot_Q08426 [extracellular] -> 3-hydroxytridecanoyl-CoA [mitochondria]
   Genes: HADHA and EHHADH and ECHS1

26. (No1)
   3-hydroxytridecanoyl-CoA [mitochondria] + NAD+ [mitochondria] + 1.5288e-07 prot_P40939 [extracellular] + 1.5288e-07 prot_Q16836 [extracellular] + 1.5288e-07 prot_Q99714 [extracellular] -> 3-oxotridecanoyl-CoA [mitochondria] + H+ [mitochondria] + NADH [mitochondria]
   Genes: HSD17B10 and HADHA and HADH

27. (No1)
   3-oxotridecanoyl-CoA [mitochondria] + CoA [mitochondria] + 1.8769e-05 prot_P40939 [extracellular] + 1.8769e-05 prot_P42765 [extracellular] + 1.8769e-05 prot_P55084 [extracellular] -> acetyl-CoA [mitochondria] + undecanoyl-CoA [mitochondria]
   Genes: HADHA and HADHB and ACAA2

28. (arm)
   FAD + undecanoyl-CoA -> pmet_HMR_3190  (mitochondria)
   Genes: ACADM or ACAD9

29. (No1)
   1.4468e-05 prot_P11310 [extracellular] + pmet_HMR_3190 [mitochondria] -> (2E)-undecenoyl-CoA [mitochondria] + FADH2 [mitochondria]
   Genes: ACADM

30. (No1)
   (2E)-undecenoyl-CoA [mitochondria] + H2O [mitochondria] + 4.9017e-08 prot_P30084 [extracellular] + 4.9017e-08 prot_P40939 [extracellular] + 4.9017e-08 prot_Q08426 [extracellular] -> 3-hydroxyundecanoyl-CoA [mitochondria]
   Genes: HADHA and EHHADH and ECHS1

31. (No1)
   3-hydroxyundecanoyl-CoA [mitochondria] + NAD+ [mitochondria] + 1.5288e-07 prot_P40939 [extracellular] + 1.5288e-07 prot_Q16836 [extracellular] + 1.5288e-07 prot_Q99714 [extracellular] -> 3-oxoundecanoyl-CoA [mitochondria] + H+ [mitochondria] + NADH [mitochondria]
   Genes: HSD17B10 and HADHA and HADH

32. (No1)
   3-oxoundecanoyl-CoA [mitochondria] + CoA [mitochondria] + 1.8769e-05 prot_P40939 [extracellular] + 1.8769e-05 prot_P42765 [extracellular] + 1.8769e-05 prot_P55084 [extracellular] -> acetyl-CoA [mitochondria] + nonanoyl-CoA [mitochondria]
   Genes: HADHA and HADHB and ACAA2

33. (arm)
   FAD + nonanoyl-CoA -> pmet_HMR_3194  (mitochondria)
   Genes: ACADM or ACAD9

34. (No1)
   1.4468e-05 prot_P11310 [extracellular] + pmet_HMR_3194 [mitochondria] -> (2E)-nonenoyl-CoA [mitochondria] + FADH2 [mitochondria]
   Genes: ACADM

35. (No1)
   (2E)-nonenoyl-CoA [mitochondria] + H2O [mitochondria] + 4.9017e-08 prot_P30084 [extracellular] + 4.9017e-08 prot_P40939 [extracellular] + 4.9017e-08 prot_Q08426 [extracellular] -> 3-hydroxynonanoyl-CoA [mitochondria]
   Genes: HADHA and EHHADH and ECHS1

36. (No1)
   3-hydroxynonanoyl-CoA [mitochondria] + NAD+ [mitochondria] + 1.5288e-07 prot_P40939 [extracellular] + 1.5288e-07 prot_Q16836 [extracellular] + 1.5288e-07 prot_Q99714 [extracellular] -> 3-oxononanoyl-CoA [mitochondria] + H+ [mitochondria] + NADH [mitochondria]
   Genes: HSD17B10 and HADHA and HADH

37. (No1)
   3-oxononanoyl-CoA [mitochondria] + CoA [mitochondria] + 1.8769e-05 prot_P40939 [extracellular] + 1.8769e-05 prot_P42765 [extracellular] + 1.8769e-05 prot_P55084 [extracellular] -> acetyl-CoA [mitochondria] + heptanoyl-CoA [mitochondria]
   Genes: HADHA and HADHB and ACAA2

38. (arm)
   FAD + heptanoyl-CoA -> pmet_HMR_3198  (mitochondria)
   Genes: ACADM or ACAD9

39. (No1)
   1.4468e-05 prot_P11310 [extracellular] + pmet_HMR_3198 [mitochondria] -> (2E)-heptenoyl-CoA [mitochondria] + FADH2 [mitochondria]
   Genes: ACADM

40. (No1)
   (2E)-heptenoyl-CoA [mitochondria] + H2O [mitochondria] + 4.9017e-08 prot_P30084 [extracellular] + 4.9017e-08 prot_P40939 [extracellular] + 4.9017e-08 prot_Q08426 [extracellular] -> 3-hydroxyheptanoyl-CoA [mitochondria]
   Genes: HADHA and EHHADH and ECHS1

41. (No1)
   3-hydroxyheptanoyl-CoA [mitochondria] + NAD+ [mitochondria] + 1.5288e-07 prot_P40939 [extracellular] + 1.5288e-07 prot_Q16836 [extracellular] + 1.5288e-07 prot_Q99714 [extracellular] -> 3-oxoheptanoyl-CoA [mitochondria] + H+ [mitochondria] + NADH [mitochondria]
   Genes: HSD17B10 and HADHA and HADH

42. (No1)
   3-oxoheptanoyl-CoA [mitochondria] + CoA [mitochondria] + 1.8769e-05 prot_P40939 [extracellular] + 1.8769e-05 prot_P42765 [extracellular] + 1.8769e-05 prot_P55084 [extracellular] -> acetyl-CoA [mitochondria] + pentanoyl-CoA [mitochondria]
   Genes: HADHA and HADHB and ACAA2

43. (No1)
   FAD [mitochondria] + pentanoyl-CoA [mitochondria] + 1.1338e-05 prot_P45954 [extracellular] -> (2E)-pentenoyl-CoA [mitochondria] + FADH2 [mitochondria]
   Genes: ACADSB

44. (No1)
   (2E)-pentenoyl-CoA [mitochondria] + H2O [mitochondria] + 4.9017e-08 prot_P30084 [extracellular] + 4.9017e-08 prot_P40939 [extracellular] + 4.9017e-08 prot_Q08426 [extracellular] -> 3-hydroxypentanoyl-CoA [mitochondria]
   Genes: HADHA and EHHADH and ECHS1

45. (No1)
   3-hydroxypentanoyl-CoA [mitochondria] + NAD+ [mitochondria] + 1.5288e-07 prot_P40939 [extracellular] + 1.5288e-07 prot_Q16836 [extracellular] + 1.5288e-07 prot_Q99714 [extracellular] -> 3-oxopentanoyl-CoA [mitochondria] + H+ [mitochondria] + NADH [mitochondria]
   Genes: HSD17B10 and HADHA and HADH

46. (No1)
   3-oxopentanoyl-CoA [mitochondria] + CoA [mitochondria] + 1.8769e-05 prot_P40939 [extracellular] + 1.8769e-05 prot_P42765 [extracellular] + 1.8769e-05 prot_P55084 [extracellular] -> acetyl-CoA [mitochondria] + propanoyl-CoA [mitochondria]
   Genes: HADHA and HADHB and ACAA2

47. (No2)
   2.8637e-08 prot_Q9H845 [extracellular] + pmet_HMR_3198 [mitochondria] -> (2E)-heptenoyl-CoA [mitochondria] + FADH2 [mitochondria]
   Genes: ACAD9

48. (No2)
   2.8637e-08 prot_Q9H845 [extracellular] + pmet_HMR_3194 [mitochondria] -> (2E)-nonenoyl-CoA [mitochondria] + FADH2 [mitochondria]
   Genes: ACAD9

49. (No2)
   2.8637e-08 prot_Q9H845 [extracellular] + pmet_HMR_3190 [mitochondria] -> (2E)-undecenoyl-CoA [mitochondria] + FADH2 [mitochondria]
   Genes: ACAD9

50. (No2)
   1.4468e-05 prot_P11310 [extracellular] + pmet_HMR_3186 [mitochondria] -> (2E)-tridecenoyl-CoA [mitochondria] + FADH2 [mitochondria]
   Genes: ACADM

51. (No3)
   2.8637e-08 prot_Q9H845 [extracellular] + pmet_HMR_3186 [mitochondria] -> (2E)-tridecenoyl-CoA [mitochondria] + FADH2 [mitochondria]
   Genes: ACAD9

52. (No2)
   1.4468e-05 prot_P11310 [extracellular] + pmet_HMR_3182 [mitochondria] -> (2E)-pentadecenoyl-CoA [mitochondria] + FADH2 [mitochondria]
   Genes: ACADM

53. (No3)
   2.8637e-08 prot_Q9H845 [extracellular] + pmet_HMR_3182 [mitochondria] -> (2E)-pentadecenoyl-CoA [mitochondria] + FADH2 [mitochondria]
   Genes: ACAD9

54. (No2)
   1.4468e-05 prot_P11310 [extracellular] + pmet_HMR_3178 [mitochondria] -> (2E)-heptadecenoyl-CoA [mitochondria] + FADH2 [mitochondria]
   Genes: ACADM

55. (No3)
   2.8637e-08 prot_Q9H845 [extracellular] + pmet_HMR_3178 [mitochondria] -> (2E)-heptadecenoyl-CoA [mitochondria] + FADH2 [mitochondria]
   Genes: ACAD9

56. (No2)
   1.4468e-05 prot_P11310 [extracellular] + pmet_HMR_3174 [mitochondria] -> (2E)-nonadecenoyl-CoA [mitochondria] + FADH2 [mitochondria]
   Genes: ACADM

57. (No3)
   2.8637e-08 prot_Q9H845 [extracellular] + pmet_HMR_3174 [mitochondria] -> (2E)-nonadecenoyl-CoA [mitochondria] + FADH2 [mitochondria]
   Genes: ACAD9

58. (No2)
   1.4468e-05 prot_P11310 [extracellular] + pmet_HMR_3170 [mitochondria] -> (2E)-heneicosenoyl-CoA [mitochondria] + FADH2 [mitochondria]
   Genes: ACADM

59. (No3)
   2.8637e-08 prot_Q9H845 [extracellular] + pmet_HMR_3170 [mitochondria] -> (2E)-heneicosenoyl-CoA [mitochondria] + FADH2 [mitochondria]
   Genes: ACAD9

Subsystem: Beta oxidation of odd-chain fatty acids (mitochondrial)